Model Exported from COBRA Toolbox (emilpaulitz/PCM): ABA precursors
Organism: an organism or community that the file does not name
5 reactions and 3 genes.

1. violaxanthin-neoxanthin isomerase (epoxide-opening), EC 5.3.99.9
   Violaxanthin <=> neoxanthin  (chloroplast)

2. rxn04758, EC 1.14.15.24
   neoxanthin <=> 9'-cis-Neoxanthin  (chloroplast)
   Genes: ATBay_0_4G32690 or ATBay_0_5G51280

3. 9'-cis-Neoxanthin:9-cis-epoxycarotenoid dioxygenase, EC 1.13.11.51
   O2, oxygen + 9'-cis-Neoxanthin <=> Xanthoxin + C25-Allenic-apo-aldehyde  (chloroplast)
   Genes: ATBay_0_3G23570

4. Xanthoxin transporter, precursor for ABA production
   Xanthoxin [chloroplast] => Xanthoxin [cytosol]
   Note: 10.1073/pnas.2502160122

Boundary reactions, chloroplast, leaves the system: C25-Allenic-apo-aldehyde.